Drug metabolism - cytochrome P450 in Campylobacter jejuni subsp. jejuni 00-2544
Subsystem of 1383068.3 (emmamglass/PATHGENN), a genome-scale metabolic model of Campylobacter jejuni subsp. jejuni 00-2544. It holds 3 reactions and 1 gene.
The model file names no subsystems; reactions are grouped by the subsystem or pathway that their identifiers have in BiGG, VMH, KEGG or MetaCyc, so a group may be only a fragment of its pathway.
The model names genes by KEGG entries, such as xyl:ET495_11770. These are probably homologs, not this organism's own genes.

- 2-Phenyl-1,3-propanediol monocarbamate + NAD <=> 3-Carbamoyl-2-phenylpropionaldehyde + NADH + H+ in the cytosol. 2-phenyl-1,3-propanediol monocarbamate:NAD+ oxidoreductase (EC 1.1.1.1), encoded by xyl:ET495_11770.
- 4-Hydroxy-5-phenyltetrahydro-1,3-oxazin-2-one + NAD => 5-Phenyl-1,3-oxazinane-2,4-dione + NADH + H+ in the cytosol. 4-hydroxy-5-phenyltetrahydro-1,3-oxazin-2-one:NAD+ oxidoreductase (EC 1.1.1.1), encoded by xyl:ET495_11770.
- Aldophosphamide + NADH + H+ <=> Alcophosphamide + NAD in the cytosol. alcophosphamide:NAD+ oxidoreductase (EC 1.1.1.1), encoded by xyl:ET495_11770.